AGORA2 Staphylococcus aureus KLT6: Exchange/demand reaction
Organism: Staphylococcus aureus KLT6
186 reactions and 111 genes.

1. Demand for ATP, Cytosolic (DM_atp_c_)
   ATP + Water => ADP + proton + hydrogenphosphate  (cytosol)
   MetaNetX MNXR892

2. DNA replication (dreplication)
   => DNA replication  (cytosol)
   Genes: H059_RS1000000211665 and H059_RS1000000215805 and H059_RS1000000216425 and H059_RS1000000218660 and H059_RS1000000209630 and H059_RS1000000215180 and H059_RS1000000211720 and H059_RS1000000218655 and H059_RS1000000215065 and H059_RS1000000209635 and H059_RS1000000217020 and H059_RS01000000209130 and H059_RS1000000216895 and H059_RS1000000216555 and (H059_RS1000000211225 or H059_RS1000000219230) and H059_RS1000000209655 and H059_RS1000000215260 and H059_RS1000000209650 and H059_RS1000000215810 and H059_RS1000000216560 and H059_RS1000000217570 and unknown genes

3. Protein biosynthesis (pbiosynthesis)
   => Protein biosynthesis  (cytosol)
   Genes: H059_RS1000000212045 and H059_RS1000000215125 and H059_RS1000000211970 and H059_RS1000000219910 and H059_RS1000000211220 and H059_RS1000000219790 and H059_RS1000000219890 and H059_RS1000000219830 and H059_RS1000000211855 and H059_RS1000000216335 and H059_RS1000000217230 and H059_RS1000000213980 and H059_RS1000000212050 and H059_RS1000000219865 and H059_RS1000000217660 and H059_RS1000000217450 and H059_RS01000000209350 and H059_RS01000000209355 and H059_RS1000000219870 and H059_RS1000000217455 and H059_RS1000000219885 and (H059_RS01000000209040 or H059_RS01000000209110 or H059_RS1000000222790) and H059_RS1000000215295 and H059_RS1000000211755 and H059_RS1000000209670 and H059_RS1000000216960 and H059_RS1000000215200 and H059_RS1000000218630 and H059_RS1000000219895 and H059_RS1000000219820 and H059_RS1000000219900 and H059_RS1000000219875 and H059_RS1000000217715 and H059_RS1000000212400 and H059_RS1000000215385 and H059_RS1000000217235 and H059_RS1000000219945 and H059_RS1000000217170 and unknown gene and H059_RS1000000218635 and H059_RS1000000211960 and H059_RS1000000214975 and H059_RS01000000209500 and H059_RS1000000217470 and H059_RS1000000219855 and H059_RS1000000219860 and H059_RS1000000209695 and unknown gene and H059_RS1000000215215 and H059_RS1000000212020 and H059_RS1000000219930 and H059_RS1000000215085 and H059_RS1000000217305 and H059_RS1000000212010 and H059_RS1000000217365 and H059_RS1000000219795 and (H059_RS1000000219880 or H059_RS1000000215720) and H059_RS1000000211230 and H059_RS1000000219905 and H059_RS1000000219345 and H059_RS1000000219835 and H059_RS1000000219920 and H059_RS01000000209360 and H059_RS01000000208920 and H059_RS1000000218640 and H059_RS1000000214705 and H059_RS1000000217015 and H059_RS1000000219940 and H059_RS1000000214700 and H059_RS1000000219915 and H059_RS1000000219935 and H059_RS1000000212015 and H059_RS1000000217880 and H059_RS1000000219925 and unknown gene and (H059_RS1000000211900 or H059_RS1000000211895) and H059_RS1000000217315

4. RNA transcription (rtranscription)
   => RNA transcription  (cytosol)
   Genes: H059_RS1000000215350 and unknown gene and H059_RS1000000215175 and H059_RS1000000216890 and H059_RS1000000209725 and H059_RS1000000219825 and H059_RS1000000209720 and unknown gene and H059_RS1000000222330 and H059_RS1000000212030 and H059_RS1000000212035 and H059_RS1000000215210 and H059_RS1000000216350

Boundary reactions, cytosol, leaves the system: 4-Hydroxy-benzyl alcohol; 5-deoxyribose; 5-Methylthio-D-ribose; S-Adenosyl-4-methylthio-2-oxobutanoate; Hydroquinone; Sodium; Biotin; 5-Deoxyadenosine; KDO(2)-lipid IV(A) with laurate; teichuronic acid (GlcA + GalNac, 45 repeating unit).

Boundary reactions, cytosol, both ways: 4,5-dihydroxy-2,3-pentanedione; Produced biomass; Peptidoglycan polymer (n-1 subunits); Sulfur.

Boundary reactions, extracellular space, both ways: 2-Oxobutanoate; 4-Amino-5-hydroxymethyl-2-methylpyrimidine; 5-Aminosalicylic Acid (Mesalamine); 7-Aminoclonazepam; Acetate; N-Acetyl-5-Aminosalicylic Acid; Acetaldehyde; N-acetyl-D-glucosamine; N-Acetylisoniazid; N-acetylneuraminate; (R)-Acetoin; Adenine; Adenosine; Adenosylcobalamin; 2-Oxoglutarate; D-alanine; L-alanine; L-alanyl-L-aspartate; L-alanyl-L-glutamine; L-alanyl-L-glutamate; L-alanylglycine; L-alanyl-L-histidine; L-alanyl-L-leucine; L-alanyl-L-threonine; 7-Amino Nitrozepam; L-arabinose; Arbutin; L-arginine; Arsenobetaine; arsenite; arsenate; L-aspartate; Biotin; benzoate; Benzamide; calcium(2+); Cob(I)alamin; Cadmium; L-cysteinylglycine; Chloramphenicol; Choline; Choline sulfate; Citrate; Chloride; Carbon dioxide; Co2+; L-Carnitine; crotonobetaine; Cu2+; L-cysteine; Cytidine; Clonazepam; 2-deoxyadenosine; Deoxycytidine; Gemcitabine; 2,2-Difluorodeoxyuridine; Deoxyguanosine; Diacetyl; Deoxyinosine; 2-deoxy-D-ribose; Deoxyuridine; Ethanol; formaldehyde; Fe2+; Fe3+; Ferrichrome; Folate; Formate; D-Fructose; L-Fucose 1-phosphate; D-Glucose 6-phosphate; D-Galactose; galactitol; D-Glucosamine; gamma-butyrobetaine; D-glucose; D-gluconate; L-glutamine; L-glutamate; Glycine; Glycyl-L-asparagine; Glycyl-L-aspartate; glycine betaine; Glycerol; Glycerol 3-phosphate; Gly-Cys; Glycyl-L-glutamine; Glycyl-L-glutamate; Glycylleucine; Glycyl-L-methionine; Glycylphenylalanine; Glycylproline; Glycyl-L-tyrosine; proton; Water; Hydrogen sulfide; Hg2+; L-histidine; L-isoleucine; Inosine; Isoniazid; potassium; D-lactate; L-lactate; Lactose; L-leucine; L-lysine; L-malate; Maltose; Maltohexaose; maltotriose; D-Mannose; D-Mannose 6-phosphate; methanol; D-Methionine; L-methionine; L-methionyl-L-alanine; L-methionine-R-sulfoxide; L-Methionine Sulfoxide; magnesium; Mn2+; D-Mannitol; Menaquinone 7; Menaquinone 8; Sodium; Nicotinate; Nicotinamide; Nitrosochloramphenicol; Ammonium; nickel; Nitrite; Nitrate; Nitrazepam, Benzalin, Neozepam; O2; octadecanoate (n-C18:0); Ornithine; Lead; Protoheme; hydrogenphosphate; Pimelate; (R)-Pantothenate; Diphosphate; L-proline; Putrescine; R406; R788 (Fostamatinib); D-ribose; Riboflavin; Salicin; D-glucitol.

Boundary reactions, extracellular space, both ways: D-serine; L-serine; Siroheme; sulfate; Spermidine; Succinate; Sucrose; Thiamin; Thymidine; trimethylamine; Trimethylamine N-oxide; Trehalose; uracil; Urea; Uridine; L-valine; Xanthine; Zinc.